Pathway: Glycolysis / Gluconeogenesis - Arthrobacter sp. ERGS1:01
KEGG pathway are00010
Organism: Arthrobacter sp. ERGS1:01 (Prokaryotes > Bacteria > Actinomycetota > Arthrobacter)
Genes are placed on KEGG's reference pathway by orthology. The organism may not use every step.
Class: Metabolism > Carbohydrate metabolism

Glycolysis is the process of converting glucose into pyruvate and generating small amounts of ATP (energy) and NADH (reducing power). It is a central pathway that produces important precursor metabolites: six-carbon compounds of glucose-6P and fructose-6P and three-carbon compounds of glycerone-P, glyceraldehyde-3P, glycerate-3P, phosphoenolpyruvate, and pyruvate. Acetyl-CoA, another important precursor metabolite, is produced by oxidative decarboxylation of pyruvate. When the enzyme genes of this pathway are examined in completely sequenced genomes, the reaction steps of three-carbon compounds from glycerone-P to pyruvate form a conserved core module, which is found in almost all organisms and which sometimes contains operon structures in bacterial genomes. Gluconeogenesis is a synthesis pathway of glucose from noncarbohydrate precursors. It is essentially a reversal of glycolysis with minor variations of alternative paths.

[Gluconeogenesis, oxaloacetate => fructose-6P (module M00003, complete in this genome)]
(1) Oxaloacetate => Phosphoenolpyruvate. GTP + Oxaloacetate <=> GDP + Phosphoenolpyruvate + CO2 (R00431, EC 4.1.1.32). Catalysed by phosphoenolpyruvate carboxykinase (GTP): AL755_02445. Alternatively: ITP + Oxaloacetate <=> IDP + Phosphoenolpyruvate + CO2 (R00726, EC 4.1.1.32). Catalysed by phosphoenolpyruvate carboxykinase (GTP): AL755_02445.
(2) Phosphoenolpyruvate <=> 2-Phospho-D-glycerate. 2-Phospho-D-glycerate <=> Phosphoenolpyruvate + H2O (R00658, EC 4.2.1.11). Catalysed by enolase 1/2/3: eno (AL755_05615).
(3) 2-Phospho-D-glycerate <=> 3-Phospho-D-glycerate (R01518, EC 5.4.2.11). Catalysed by 2,3-bisphosphoglycerate-dependent phosphoglycerate mutase: AL755_02640.
(4) 3-Phospho-D-glycerate <=> 3-Phospho-D-glyceroyl phosphate. ATP + 3-Phospho-D-glycerate <=> ADP + 3-Phospho-D-glyceroyl phosphate (R01512, EC 2.7.2.3). Catalysed by phosphoglycerate kinase: pgk (AL755_11385).
(5) 3-Phospho-D-glyceroyl phosphate <=> D-Glyceraldehyde 3-phosphate. D-Glyceraldehyde 3-phosphate + Orthophosphate + NAD+ <=> 3-Phospho-D-glyceroyl phosphate + NADH + H+ (R01061, EC 1.2.1.12). Catalysed by glyceraldehyde 3-phosphate dehydrogenase (phosphorylating): AL755_14065, AL755_11380, AL755_14375.
(6) D-Glyceraldehyde 3-phosphate <=> Glycerone phosphate (R01015, EC 5.3.1.1). Catalysed by triosephosphate isomerase (TIM): AL755_11390.
(7) Glycerone phosphate + D-Glyceraldehyde 3-phosphate <=> D-Fructose 1,6-bisphosphate. D-Fructose 1,6-bisphosphate <=> Glycerone phosphate + D-Glyceraldehyde 3-phosphate (R01068, EC 4.1.2.13). Catalysed by fructose-bisphosphate aldolase, class II: AL755_17980, AL755_01430, AL755_06740, AL755_03735.
(8) D-Fructose 1,6-bisphosphate => D-Fructose 6-phosphate. D-Fructose 1,6-bisphosphate + H2O <=> D-Fructose 6-phosphate + Orthophosphate (R00762, EC 3.1.3.11). Catalysed by fructose-1,6-bisphosphatase II: AL755_05780.

[Glycolysis (Embden-Meyerhof pathway), glucose => pyruvate (module M00001, partly present)]
(1) alpha-D-Glucose => alpha-D-Glucose 6-phosphate. ATP + alpha-D-Glucose <=> ADP + alpha-D-Glucose 6-phosphate (R01786, EC 2.7.1.2). Catalysed by glucokinase: AL755_06730, AL755_02355, AL755_05180, AL755_08155. Alternatively: Polyphosphate + alpha-D-Glucose <=> Polyphosphate + alpha-D-Glucose 6-phosphate (R02189, EC 2.7.1.63). Catalysed by polyphosphate glucokinase: AL755_06500, AL755_08340.
(2) alpha-D-Glucose 6-phosphate <=> D-Fructose 6-phosphate. Reaction R13199. No gene is listed for this step.
(3) D-Fructose 6-phosphate => D-Fructose 1,6-bisphosphate. ATP + D-Fructose 6-phosphate <=> ADP + D-Fructose 1,6-bisphosphate (R00756, EC 2.7.1.11). Catalysed by ATP-dependent phosphofructokinase / diphosphate-dependent phosphofructokinase: AL755_18885.
(4) D-Fructose 1,6-bisphosphate <=> Glycerone phosphate + D-Glyceraldehyde 3-phosphate. Reaction R01068 (AL755_17980, AL755_01430, AL755_06740, AL755_03735), as in step 7 of module M00003.
(5) Glycerone phosphate <=> D-Glyceraldehyde 3-phosphate. Reaction R01015 (AL755_11390), as in step 6 of module M00003.
(6) D-Glyceraldehyde 3-phosphate <=> 3-Phospho-D-glyceroyl phosphate. Reaction R01061 (AL755_14065, AL755_11380, AL755_14375), as in step 5 of module M00003.
(7) 3-Phospho-D-glyceroyl phosphate <=> 3-Phospho-D-glycerate. Reaction R01512 (pgk), as in step 4 of module M00003.
(8) 3-Phospho-D-glycerate <=> 2-Phospho-D-glycerate. Reaction R01518 (AL755_02640), as in step 3 of module M00003.
(9) 2-Phospho-D-glycerate <=> Phosphoenolpyruvate. Reaction R00658 (eno), as in step 2 of module M00003.
(10) Phosphoenolpyruvate => Pyruvate. ATP + Pyruvate <=> ADP + Phosphoenolpyruvate (R00200, EC 2.7.1.40). Catalysed by pyruvate kinase: AL755_09210.

[Further reactions]
  Pyruvate + Thiamin diphosphate => 2-(alpha-Hydroxyethyl)thiamine diphosphate. Pyruvate + Thiamin diphosphate <=> 2-(alpha-Hydroxyethyl)thiamine diphosphate + CO2 (R00014, EC 1.2.4.1). Catalysed by pyruvate dehydrogenase E1 component: AL755_14485, AL755_10710.
  2-(alpha-Hydroxyethyl)thiamine diphosphate + Enzyme N6-(lipoyl)lysine <=> [Dihydrolipoyllysine-residue acetyltransferase] S-acetyldihydrolipoyllysine + Thiamin diphosphate (R03270, EC 1.2.4.1). Catalysed by pyruvate dehydrogenase E1 component: AL755_14485, AL755_10710.
  Enzyme N6-(dihydrolipoyl)lysine <=> Enzyme N6-(lipoyl)lysine. Enzyme N6-(dihydrolipoyl)lysine + NAD+ <=> Enzyme N6-(lipoyl)lysine + NADH + H+ (R07618, EC 1.8.1.4). Catalysed by dihydrolipoyl dehydrogenase: AL755_08680.
  alpha-D-Glucose <=> beta-D-Glucose (R01602, EC 5.1.3.3). Catalysed by aldose 1-epimerase: AL755_05675.
  beta-D-Glucose => beta-D-Glucose 6-phosphate. ATP + beta-D-Glucose <=> ADP + beta-D-Glucose 6-phosphate (R01600, EC 2.7.1.2). Catalysed by glucokinase: AL755_06730, AL755_02355, AL755_05180, AL755_08155.
  beta-D-Glucose => beta-D-Glucose 6-phosphate. Polyphosphate + beta-D-Glucose <=> Polyphosphate + beta-D-Glucose 6-phosphate (R02187, EC 2.7.1.63). Catalysed by polyphosphate glucokinase: AL755_06500, AL755_08340.
  D-Fructose 6-phosphate <=> D-Fructose 1,6-bisphosphate. Diphosphate + D-Fructose 6-phosphate <=> Orthophosphate + D-Fructose 1,6-bisphosphate (R00764, EC 2.7.1.90). Catalysed by ATP-dependent phosphofructokinase / diphosphate-dependent phosphofructokinase: AL755_18885.
  Pyruvate <=> Phosphoenolpyruvate. ATP + Pyruvate + H2O <=> AMP + Phosphoenolpyruvate + Orthophosphate (R00199, EC 2.7.9.2). Catalysed by pyruvate, water dikinase: AL755_09945.
  Acetate => Acetyl-CoA. ATP + Acetate + CoA <=> AMP + Diphosphate + Acetyl-CoA (R00235, EC 6.2.1.1). Catalysed by acetyl-CoA synthetase: AL755_20215, AL755_16135.
  Acetaldehyde <=> Acetate. Acetaldehyde + NAD+ + H2O <=> Acetate + NADH + H+ (R00710, EC 1.2.1.3). Catalysed by aldehyde dehydrogenase (NAD+): AL755_12735, AL755_04085.
  Acetaldehyde <=> Acetate. Acetaldehyde + NADP+ + H2O <=> Acetate + NADPH + H+ (R00711, EC 1.2.1.-). Catalysed by aldehyde dehydrogenase: AL755_06380.
  Ethanol <=> Acetaldehyde. Ethanol + NADP+ <=> Acetaldehyde + NADPH + H+ (R00746, EC 1.1.1.2). Catalysed by alcohol dehydrogenase (NADP+): AL755_15900.
  D-Glucose 1-phosphate <=> alpha-D-Glucose 6-phosphate (R00959, EC 5.4.2.2). Catalysed by phosphoglucomutase: AL755_00640.
  Salicin 6-phosphate => beta-D-Glucose 6-phosphate. Salicin 6-phosphate + H2O <=> Salicyl alcohol + beta-D-Glucose 6-phosphate (R05134, EC 3.2.1.86). Catalysed by 6-phospho-beta-glucosidase: AL755_20260.
  Arbutin 6-phosphate => beta-D-Glucose 6-phosphate. Arbutin 6-phosphate + H2O <=> Hydroquinone + beta-D-Glucose 6-phosphate (R05133, EC 3.2.1.86). Catalysed by 6-phospho-beta-glucosidase: AL755_20260.

[Compounds on the reference map, across all species]
Pyruvate; Acetyl-CoA; D-Glucose; Acetate; Oxaloacetate; Thiamin diphosphate; Phosphoenolpyruvate; Acetaldehyde; D-Fructose 6-phosphate; D-Glucose 1-phosphate; Glycerone phosphate; D-Glyceraldehyde 3-phosphate; (S)-Lactate; 3-Phospho-D-glycerate; beta-D-Glucose; 3-Phospho-D-glyceroyl phosphate; alpha-D-Glucose; D-Fructose 1,6-bisphosphate; Ethanol; 2-Phospho-D-glycerate; alpha-D-Glucose 6-phosphate; 2,3-Bisphospho-D-glycerate; beta-D-Glucose 6-phosphate; Salicin; 2-(alpha-Hydroxyethyl)thiamine diphosphate; Arbutin; Arbutin 6-phosphate; Salicin 6-phosphate; Enzyme N6-(lipoyl)lysine; Enzyme N6-(dihydrolipoyl)lysine; [Dihydrolipoyllysine-residue acetyltransferase] S-acetyldihydrolipoyllysine

[Modules complete in this genome]
  Glycolysis, core module involving three-carbon compounds (M00002)
  Gluconeogenesis, oxaloacetate => fructose-6P (M00003)

[Related pathways]
  Citrate cycle (TCA cycle); Pentose phosphate pathway; Starch and sucrose metabolism; Pyruvate metabolism; Propanoate metabolism; Carbon fixation by Calvin cycle
